One subsystem of 44749.0 (lanl/friendlyNets), a genome-scale metabolic model of Sporobacter termitidis: 10 reactions and 9 genes.
The model file names no subsystems; reactions are grouped by the subsystem or pathway that their identifiers have in BiGG, VMH, KEGG or MetaCyc, so a group may be only a fragment of its pathway.

- 5-Methyltetrahydrofolate + NADP ⇌ 5-10-Methylenetetrahydrofolate + NADPH + H+ in the cytosol. 5-methyltetrahydrofolate:NADP+ oxidoreductase (EC 1.5.1.20), encoded by SHH48806.1 or SHI06590.1.
- NADP + 5-10-Methylenetetrahydrofolate ⇌ 5-10-Methenyltetrahydrofolate + NADPH in the cytosol. 5,10-methylenetetrahydrofolate:NADP+ oxidoreductase (EC 1.5.1.5), encoded by SHH48727.1.
- H2O + 5-10-Methenyltetrahydrofolate ⇌ H+ + 10-Formyltetrahydrofolate in the cytosol. 5,10-Methenyltetrahydrofolate 5-hydrolase(decyclizing) (EC 3.5.4.9), encoded by SHH48727.1.
- NH3 + 5-10-Methenyltetrahydrofolate → 5-Formiminotetrahydrofolate + 2 H+ in the cytosol. 5-Formiminotetrahydrofolate ammonia-lyase (cyclizing) (EC 4.3.1.4), encoded by SHH48758.1.
- N-Formyl-GAR + 2 H+ + Tetrahydrofolate ⇌ GAR + H2O + 5-10-Methenyltetrahydrofolate in the cytosol. rxn03005 (EC 2.1.2.2), encoded by SHH94966.1.
- H2O + 5-10-Methenyltetrahydrofolate ⇌ H+ + 5-Formyltetrahydrofolate in the cytosol. S-Aminomethyldihydrolipoylprotein:(6S)-tetrahydrofolate aminomethyltransferase (ammonia-forming) (EC 2.1.2.10), encoded by SHH93105.1.
- 5-Formyltetrahydrofolate + ATP → ADP + Phosphate + 5-10-Methenyltetrahydrofolate in the cytosol. 5-Formyltetrahydrofolate cyclo-ligase (ADP-forming) (EC 6.3.3.2), encoded by SHI13214.1.
- ATP + Formate + Tetrahydrofolate → ADP + Phosphate + 10-Formyltetrahydrofolate in the cytosol. Formate:tetrahydrofolate ligase (ADP-forming) (EC 6.3.4.3), encoded by SHH48783.1.
- NADP + Tetrahydrofolate ⇌ NADPH + H+ + Dihydrofolate in the cytosol. 5,6,7,8-Tetrahydrofolate:NADP+ oxidoreductase (EC 1.5.1.3), encoded by SHH57543.1.
- Dihydrofolate + NADP ⇌ Folate + NADPH + H+ in the cytosol. Dihydrofolate:NADP+ oxidoreductase (EC 1.5.1.3), encoded by SHH57543.1.

Subsystem: One carbon pool by folate